corn_fba (LucianaMartins26/DielModels): Reactions with no subsystem (part 22 of 24)
Organism: Zea mays
2791 reactions and 3047 genes.

2544. EC 2.7.10.1 (2.7.10.1-RXN) (EC_2_7_10_1_Day)
   ATP Day + |Protein-Tyrosines| Day ⇌ |Protein-tyrosine-phosphates| Day + H+ (PROTON) Day + ADP Day  (cytoplasm Day)
   Genes: LOC103632518 [GRMZM2G092604] or GRMZM2G434277 or LOC100286175 [GRMZM2G149943] or GRMZM2G123963 or LOC100278997 [GRMZM2G082522] or LOC103650680 [GRMZM2G164502] or LOC100285968 [GRMZM2G146794] or LOC100217265 [GRMZM2G354615] or LOC100282767 [GRMZM5G815009] or AC217401.3_FG003 or LOC103641783 [GRMZM2G167280] or AC214817.3_FG004 or AC214817.3_FG007 or LOC542016 [GRMZM2G115420] or LOC103633392 [GRMZM2G356076] or LOC100279241 [GRMZM2G022897] or LOC103637953 [GRMZM2G002515] or LOC100280233 [GRMZM2G019317] or LOC100192740 [GRMZM2G463227] or LOC103648015 [GRMZM2G015933] or LOC100280511 [GRMZM5G867798] or LOC103643336 [GRMZM2G136353] or LOC100284358 [GRMZM2G121820] or LOC103652174 [GRMZM2G332280] or LOC100279902 [GRMZM2G145752] or LOC100279823 [GRMZM2G180775] or LOC100382395 [GRMZM2G016480] or LOC100279272 [GRMZM2G043584] or GRMZM2G406331 or LOC103653350 [GRMZM2G438007] or LOC103626627 [GRMZM2G093490] or LOC100381972 [GRMZM2G465771] or LOC100281606 [GRMZM5G832149] or LOC100282539 [GRMZM2G084587] or GRMZM2G381059 or LOC100193232 [GRMZM2G048635] or AC218972.3_FG004 or GRMZM2G351937 or LOC103639496 [GRMZM2G028643] or LOC103647581 [GRMZM2G158775] or LOC103633201 [GRMZM2G163138] or LOC103625941 [GRMZM2G158359] or LOC542015 [GRMZM5G870959] or LOC103635459 [GRMZM5G835516] or LOC103636227 [GRMZM2G144923] or LOC103636232 [GRMZM2G048294] or LOC103627070 [GRMZM2G176206] or LOC103626179 [GRMZM2G386952] or LOC103643259 [GRMZM2G151955] or LOC100304321 [GRMZM2G110685] or LOC100501925 [GRMZM2G029692] or LOC103638261 [GRMZM2G060522] or LOC103641205 [GRMZM2G384439] or LOC100217265 [GRMZM2G354621] or LOC103630463 [GRMZM2G095588] or LOC103626910 [GRMZM2G176922] or LOC103630178 [GRMZM2G136161] or LOC100383797 [GRMZM2G141517] or LOC107546777 [GRMZM2G166719] or LOC100272802 [GRMZM2G067675] or GRMZM2G392176 or LOC103642583 [GRMZM2G429163] or GRMZM2G081957 or LOC100383570 [GRMZM2G010693] or LOC103644083 [GRMZM2G072569] or GRMZM2G701201 or LOC542670 [GRMZM2G150024] or LOC103635459 [GRMZM2G103164] or LOC103635022 [GRMZM2G070520] or LOC103654267 [GRMZM2G091632] or LOC100283188 [GRMZM2G169558] or LOC100281047 [GRMZM2G038893] or LOC103632620 [GRMZM5G898887] or LOC100281584 [GRMZM2G349665] or LOC100281233 [GRMZM2G145440] or LOC103654806 [GRMZM2G301513] or LOC100382590 [GRMZM2G145720] or LOC103646134 [GRMZM2G168917] or LOC103646296 [GRMZM2G021619] or GRMZM2G122717

2545. EC 3.6.1.15 (NUCLEOSIDE-TRIPHOSPHATASE-RXN-DATP/WATER//DADP/Pi/PROTON.27.) (NUCLEOSIDE_TRIPHOSPHATASE_RXN_DATP_WATER__DADP_Pi_PROTON_27__Day)
   H2O (WATER) Day + DATP Day ⇌ phosphate (|Pi|) Day + DADP Day + H+ (PROTON) Day  (cytoplasm Day)
   Genes: LOC100281594 [GRMZM2G152457] or LOC103634608 [GRMZM2G124209] or GRMZM2G106618 or LOC103631588 [GRMZM2G089092] or LOC100381419 [GRMZM2G085711] or LOC100272244 [GRMZM2G131026] or LOC103647945 [GRMZM2G003331]

2546. EC 2.7.4.- (RXN-7763-CPD-7025/DATP//PHYTYL-PYROPHOSPHATE/DADP.41.) (RXN_7763_CPD_7025_DATP__PHYTYL_PYROPHOSPHATE_DADP_41__Day)
   phytyl monophosphate (CPD-7025) Day + DATP Day ⇌ phytyl diphosphate (PHYTYL-PYROPHOSPHATE) Day + DADP Day  (cytoplasm Day)

2547. EC 2.7.4.6 (DADPKIN-RXN) (DADPKIN_RXN_Day)
   DADP Day + ATP Day ⇌ DATP Day + ADP Day  (cytoplasm Day)
   Genes: LOC100283855 [GRMZM5G833747] or LOC100283650 [GRMZM2G125893] or LOC103648617 [GRMZM2G106099] or LOC100283790 [GRMZM2G013478] or GRMZM2G001524 or LOC100381602 [GRMZM2G134797] or LOC103642518 [GRMZM2G107616] or GRMZM2G178576 or LOC100282166 [GRMZM2G060464]

2548. RXN0-745 (RXN0_745_Day)
   |Reduced-flavodoxins| Day + ATP Day ⇌ H2O (WATER) Day + |Oxidized-flavodoxins| Day + DATP Day  (cytoplasm Day)

2549. EC 2.7.4.- (RXN-7763-CPD-7025/GTP//PHYTYL-PYROPHOSPHATE/GDP.39.) (RXN_7763_CPD_7025_GTP__PHYTYL_PYROPHOSPHATE_GDP_39__Day)
   GTP Day + phytyl monophosphate (CPD-7025) Day ⇌ GDP Day + phytyl diphosphate (PHYTYL-PYROPHOSPHATE) Day  (cytoplasm Day)

2550. EC 2.7.4.- (RXN-7763-CPD-7025/DUTP//PHYTYL-PYROPHOSPHATE/DUDP.41.) (RXN_7763_CPD_7025_DUTP__PHYTYL_PYROPHOSPHATE_DUDP_41__Day)
   DUTP Day + phytyl monophosphate (CPD-7025) Day ⇌ DUDP Day + phytyl diphosphate (PHYTYL-PYROPHOSPHATE) Day  (cytoplasm Day)

2551. EC 2.7.4.- (RXN-7763-CPD-7025/TTP//PHYTYL-PYROPHOSPHATE/TDP.39.) (RXN_7763_CPD_7025_TTP__PHYTYL_PYROPHOSPHATE_TDP_39__Day)
   dTTP (TTP) Day + phytyl monophosphate (CPD-7025) Day ⇌ dTDP (TDP) Day + phytyl diphosphate (PHYTYL-PYROPHOSPHATE) Day  (cytoplasm Day)

2552. EC 2.7.4.6 (DTDPKIN-RXN) (DTDPKIN_RXN_Day)
   dTDP (TDP) Day + ATP Day ⇌ dTTP (TTP) Day + ADP Day  (cytoplasm Day)
   Genes: LOC100283855 [GRMZM5G833747] or LOC100283650 [GRMZM2G125893] or LOC103648617 [GRMZM2G106099] or LOC100283790 [GRMZM2G013478] or GRMZM2G001524 or LOC100381602 [GRMZM2G134797] or LOC103642518 [GRMZM2G107616] or GRMZM2G178576 or LOC100282166 [GRMZM2G060464]

2553. EC 2.7.7.24 (DTDPGLUCOSEPP-RXN) (DTDPGLUCOSEPP_RXN_Day)
   dTTP (TTP) Day + H+ (PROTON) Day + alpha-D-glucose 1-phosphate (GLC-1-P) Day ⇌ diphosphate (PPI) Day + dTDP-alpha-D-glucose (DTDP-D-GLUCOSE) Day  (cytoplasm Day)

2554. EC 2.5.1.21 (RXN-13162) (RXN_13162_Day)
   2 (2E,6E)-farnesyl diphosphate (FARNESYL-PP) Day + NADH-P-OR-NOP Day + H+ (PROTON) Day ⇌ NAD-P-OR-NOP Day + SQUALENE Day + 2 diphosphate (PPI) Day  (cytoplasm Day)
   Genes: LOC541614 [GRMZM2G108225] or LOC100191601 [GRMZM2G029396]

2555. EC 1.1.1.81 (HYDROXYPYRUVATE-REDUCTASE-RXN) (HYDROXYPYRUVATE_REDUCTASE_RXN_Day)
   NAD-P-OR-NOP Day + D-glycerate (GLYCERATE) Day ⇌ hydroxypyruvate (OH-PYR) Day + NADH-P-OR-NOP Day + H+ (PROTON) Day  (cytoplasm Day)
   Genes: LOC100217241 [GRMZM2G176977]

2556. EC 1.1.1.60 (TSA-REDUCT-RXN) (TSA_REDUCT_RXN_Day)
   NAD-P-OR-NOP Day + D-glycerate (GLYCERATE) Day ⇌ tartronate semialdehyde (TARTRONATE-S-ALD) Day + NADH-P-OR-NOP Day + H+ (PROTON) Day  (cytoplasm Day)
   Genes: LOC100277507 [GRMZM5G818186] or LOC100277777 [GRMZM2G413647]

2557. EC 1.7.1.2 (NITRATE-REDUCTASE-NADPORNOPH-RXN) (NITRATE_REDUCTASE_NADPORNOPH_RXN_Day)
   H2O (WATER) Day + NITRITE Day + NAD-P-OR-NOP Day ⇌ NITRATE Day + NADH-P-OR-NOP Day + H+ (PROTON) Day  (cytoplasm Day)
   Genes: LOC103643134 [GRMZM2G076723] or NNR1 [GRMZM2G568636] or LOC103654219 [GRMZM2G428027] or NAR [GRMZM5G878558]

2558. EC 1.5.1.2 (PYRROLINECARBREDUCT-RXN) (PYRROLINECARBREDUCT_RXN_Day)
   (S)-1-pyrroline-5-carboxylate (L-DELTA1-PYRROLINE_5-CARBOXYLATE) Day + NADH-P-OR-NOP Day + 2 H+ (PROTON) Day ⇌ NAD-P-OR-NOP Day + L-proline (PRO) Day  (cytoplasm Day)
   Genes: LOC606449 [GRMZM2G068665]

2559. EC 1.17.1.2 (ISPH2-RXN) (ISPH2_RXN_Day)
   1-hydroxy-2-methyl-2-(E)-butenyl 4-diphosphate (HYDROXY-METHYL-BUTENYL-DIP) Day + NADH-P-OR-NOP Day + H+ (PROTON) Day ⇌ H2O (WATER) Day + NAD-P-OR-NOP Day + isopentenyl diphosphate (DELTA3-ISOPENTENYL-PP) Day  (cytoplasm Day)
   Genes: lw1 [GRMZM2G027059]

2560. EC 2.5.1.10 (FPPSYN-RXN) (FPPSYN_RXN_Day)
   geranyl diphosphate (GERANYL-PP) Day + isopentenyl diphosphate (DELTA3-ISOPENTENYL-PP) Day ⇌ (2E,6E)-farnesyl diphosphate (FARNESYL-PP) Day + diphosphate (PPI) Day  (cytoplasm Day)
   Genes: LOC100502545 [GRMZM2G102550] or LOC100192004 [GRMZM2G147721] or AC194970.5_FG001 or LOC100273420 [GRMZM2G098569] or LOC541903 [GRMZM2G168681]

2561. EC 2.7.7.41 (CDPDIGLYSYN-RXN) (CDPDIGLYSYN_RXN_Day)
   L-PHOSPHATIDATE Day + CTP Day + H+ (PROTON) Day ⇌ CDPDIACYLGLYCEROL Day + diphosphate (PPI) Day  (cytoplasm Day)
   Genes: LOC100284438 [GRMZM2G452529] or LOC100194409 [GRMZM5G825110] or LOC100284896 [GRMZM2G062416]

2562. EC 2.4.2.10 (OROPRIBTRANS-RXN) (OROPRIBTRANS_RXN_Day)
   OROTATE Day + 5-phospho-alpha-D-ribose 1-diphosphate (PRPP) Day ⇌ diphosphate (PPI) Day + orotidine-5'-phosphate (OROTIDINE-5-PHOSPHATE) Day  (cytoplasm Day)
   Genes: GRMZM2G301172 or GRMZM2G109472 or GRMZM2G367026

2563. EC 2.7.7.15 (2.7.7.15-RXN) (EC_2_7_7_15_Day)
   CTP Day + H+ (PROTON) Day + phosphocholine (PHOSPHORYL-CHOLINE) Day ⇌ diphosphate (PPI) Day + CDP-CHOLINE Day  (cytoplasm Day)
   Genes: LOC100273724 [GRMZM2G059445] or LOC100191152 [GRMZM2G085926] or LOC100283945 [GRMZM2G132898] or LOC103641255 [GRMZM2G171229]

2564. EC 2.7.7.13 (2.7.7.13-RXN) (EC_2_7_7_13_Day)
   GTP Day + alpha-D-mannose 1-phosphate (MANNOSE-1P) Day + H+ (PROTON) Day ⇌ diphosphate (PPI) Day + GDP-alpha-D-mannose (GDP-MANNOSE) Day  (cytoplasm Day)
   Genes: LOC100274383 [GRMZM2G160506] or LOC100191571 [GRMZM2G178254] or LOC100274471 [GRMZM2G149265] or LOC100192721 [GRMZM2G064841] or LOC103651012 [GRMZM2G119300]

2565. EC 2.4.1.32 (GlucomannanSynthase-mod) (GlucomannanSynthase_mod_Day)
   GDP-alpha-D-mannose (GDP-MANNOSE) Day ⇌ GDP Day + Glucomannan-monomer-equivalent Day  (cytoplasm Day)
   Genes: LOC103641084 [GRMZM2G135286] or LOC100191890 [GRMZM2G178880] or LOC100193757 [GRMZM2G405567] or LOC100501463 [GRMZM2G107754] or GRMZM2G454081 or LOC100273418 [GRMZM2G142685] or LOC103630593 [GRMZM2G074792] or LOC100501994 [GRMZM2G093999] or GRMZM2G100597 or LOC103627710 [GRMZM2G334142] or LOC100194288 [GRMZM2G173759] or LOC103636615 [GRMZM2G027794] or LOC100192112 [GRMZM2G105631] or LOC100216582 [GRMZM2G108600] or LOC103644075 [GRMZM2G028286] or LOC103638767 [GRMZM2G443715] or LOC103643584 [GRMZM2G115772] or AC183932.3_FG007 or LOC103633466 [GRMZM2G010142] or LOC100501994 [GRMZM2G099088] or LOC103629938 [GRMZM2G020742]

2566. EC 5.1.3.18 (RXN-1882) (RXN_1882_Day)
   GDP-alpha-D-mannose (GDP-MANNOSE) Day ⇌ GDP-L-GALACTOSE Day  (cytoplasm Day)
   Genes: LOC100280325 [GRMZM2G138907] or LOC100192102 [GRMZM2G124434]

2567. GalactoseTransfer-mod (GalactoseTransfer_mod_Day)
   GDP-L-GALACTOSE Day ⇌ GDP Day + polysaccharide_galactose_unit Day  (cytoplasm Day)

2568. EC 5.1.3.- (RXN-7772) (RXN_7772_Day)
   GDP-L-gulose (CPD-7078) Day ⇌ GDP-L-GALACTOSE Day  (cytoplasm Day)
   Genes: LOC100280325 [GRMZM2G138907] or LOC100192102 [GRMZM2G124434]

2569. EC 4.2.1.47 (GDPMANDEHYDRA-RXN) (GDPMANDEHYDRA_RXN_Day)
   GDP-alpha-D-mannose (GDP-MANNOSE) Day ⇌ H2O (WATER) Day + GDP-4-DEHYDRO-6-DEOXY-D-MANNOSE Day  (cytoplasm Day)
   Genes: LOC103638108 [GRMZM2G115124] or LOC100282677 [GRMZM2G074850]

2570. EC 5.1.3.- (RXN-7771) (RXN_7771_Day)
   GDP-alpha-D-mannose (GDP-MANNOSE) Day ⇌ GDP-L-gulose (CPD-7078) Day  (cytoplasm Day)
   Genes: LOC100280325 [GRMZM2G138907] or LOC100192102 [GRMZM2G124434]

2571. MannoseTransfer-mod (MannoseTransfer_mod_Day)
   GDP-alpha-D-mannose (GDP-MANNOSE) Day ⇌ GDP Day + polysaccharide_mannose_unit Day  (cytoplasm Day)

2572. EC 1.14.99.- (RXN-8327) (RXN_8327_Day)
   1-18:1-2-18:1-sn-glycerol-3-phosphocholine (CPD-2181) Day ⇌ 1-18:1-2-18:2-phosphatidylcholine (CPD-8091) Day + 2 H+ (PROTON) Day  (cytoplasm Day)

2573. EC 1.14.99.- (RXN-8321) (RXN_8321_Day)
   1-18:2-2-18:1-phosphatidylcholine (CPD-8088) Day ⇌ 1-18:3-2-18:1-phosphatidylcholine (CPD-8089) Day + 2 H+ (PROTON) Day  (cytoplasm Day)

2574. EC 1.14.99.- (RXN-8330) (RXN_8330_Day)
   1-18:3-2-18:1-phosphatidylcholine (CPD-8089) Day ⇌ 1-18:3-2-18:2-phosphatidylcholine (CPD-8090) Day + 2 H+ (PROTON) Day  (cytoplasm Day)

2575. EC 1.14.99.- (RXN-1728) (RXN_1728_Day)
   1-18:1-2-16:0-monogalactosyldiacylglycerol (CPD-2187) Day ⇌ 1-18:1-2-16:1-monogalactosyldiacylglycerol (CPD-2188) Day + 2 H+ (PROTON) Day  (cytoplasm Day)

2576. EC 2.2.1.9 (2.5.1.64-RXN) (EC_2_2_1_9_Day)
   ISOCHORISMATE Day + 2-oxoglutarate (2-KETOGLUTARATE) Day + H+ (PROTON) Day ⇌ CO2 (CARBON-DIOXIDE) Day + 2-succinyl-5-enolpyruvyl-6-hydroxy-3-cyclohexene-1-carboxylate (CPD-9924) Day  (cytoplasm Day)

2577. EC 2.1.3.2 (ASPCARBTRANS-RXN) (ASPCARBTRANS_RXN_Day)
   carbamoyl-phosphate (CARBAMOYL-P) Day + L-ASPARTATE Day ⇌ N-carbamoyl-L-aspartate (CARBAMYUL-L-ASPARTATE) Day + phosphate (|Pi|) Day + H+ (PROTON) Day  (cytoplasm Day)
   Genes: LOC103651512 [GRMZM2G061990] or LOC100282482 [GRMZM2G080380] or LOC100282373 [GRMZM2G101900] or LOC103636016 [GRMZM2G700683]

2578. EC 3.5.2.3 (DIHYDROOROT-RXN) (DIHYDROOROT_RXN_Day)
   N-carbamoyl-L-aspartate (CARBAMYUL-L-ASPARTATE) Day + H+ (PROTON) Day ⇌ H2O (WATER) Day + (S)-dihydroorotate (DI-H-OROTATE) Day  (cytoplasm Day)
   Genes: LOC103651512 [GRMZM2G061990] or LOC100193190 [GRMZM2G021704] or LOC103636016 [GRMZM2G700683]

2579. EC 4.1.1.50 (SAMDECARB-RXN) (SAMDECARB_RXN_Day)
   H+ (PROTON) Day + S-adenosyl-L-methionine (S-ADENOSYLMETHIONINE) Day ⇌ S-adenosyl-L-methioninamine (S-ADENOSYLMETHIONINAMINE) Day + CO2 (CARBON-DIOXIDE) Day  (cytoplasm Day)
   Genes: LOC103632784 [GRMZM2G060369] or LOC542733 [GRMZM2G154397] or LOC100282559 [GRMZM2G125635] or LOC100283320 [GRMZM2G366392] or LOC100282888 [GRMZM2G461159]

2580. EC 2.5.1.16 (SPERMIDINESYN-RXN) (SPERMIDINESYN_RXN_Day)
   PUTRESCINE Day + S-adenosyl-L-methioninamine (S-ADENOSYLMETHIONINAMINE) Day ⇌ SPERMIDINE Day + H+ (PROTON) Day + S-methyl-5'-thioadenosine (5-METHYLTHIOADENOSINE) Day  (cytoplasm Day)
   Genes: LOC100279222 [GRMZM2G060896] or LOC100282933 [GRMZM2G120578] or LOC100282908 [GRMZM2G064163] or LOC100272866 [GRMZM2G051771] or LOC732743 [GRMZM2G047867]

2581. EC 3.6.1.5 (RXN-10862) (RXN_10862_Day)
   H2O (WATER) Day + ADP Day ⇌ AMP Day + phosphate (|Pi|) Day + H+ (PROTON) Day  (cytoplasm Day)
   Genes: LOC103647994 [GRMZM2G349839] or LOC103654305 [GRMZM2G006762] or LOC100281594 [GRMZM2G152457] or GRMZM2G140587 or LOC103640688 [GRMZM2G431714]

2582. EC 3.5.2.9 (5-OXOPROLINASE-ATP-HYDROLYSING-RXN) (EC_3_5_2_9_Day)
   2 H2O (WATER) Day + 5-OXOPROLINE Day + ATP Day ⇌ phosphate (|Pi|) Day + L-glutamate (GLT) Day + ADP Day + H+ (PROTON) Day  (cytoplasm Day)
   Genes: LOC103637109 [GRMZM2G045090]

2583. EC 2.6.1.52 (PSERTRANSAM-RXN) (PSERTRANSAM_RXN_Day)
   3-phospho-hydroxypyruvate (3-P-HYDROXYPYRUVATE) Day + L-glutamate (GLT) Day ⇌ 3-phospho-L-serine (3-P-SERINE) Day + 2-oxoglutarate (2-KETOGLUTARATE) Day  (cytoplasm Day)
   Genes: LOC100284817 [GRMZM2G300801]

2584. EC 4.1.1.71 (RXN-7774) (RXN_7774_Day)
   H+ (PROTON) Day + 2-oxoglutarate (2-KETOGLUTARATE) Day ⇌ CO2 (CARBON-DIOXIDE) Day + succinate semialdehyde (SUCC-S-ALD) Day  (cytoplasm Day)
   Genes: LOC100383412 [GRMZM2G151169] or LOC100383847 [GRMZM2G151041] or LOC100383579 [GRMZM2G142863]

2585. EC 2.6.1.42 (BRANCHED-CHAINAMINOTRANSFERVAL-RXN) (BRANCHED_CHAINAMINOTRANSFERVAL_RXN_Day)
   L-valine (VAL) Day + 2-oxoglutarate (2-KETOGLUTARATE) Day ⇌ L-glutamate (GLT) Day + 3-methyl-2-oxobutanoate (2-KETO-ISOVALERATE) Day  (cytoplasm Day)
   Genes: LOC100283847 [GRMZM2G108416] or LOC100192912 [GRMZM5G860824] or LOC100283367 [GRMZM2G047347] or LOC100191754 [GRMZM2G071208] or LOC100281255 [GRMZM2G153536] or LOC100192912 [GRMZM2G055899]

2586. EC 2.6.1.85 (PABASYN-RXN) (PABASYN_RXN_Day)
   CHORISMATE Day + L-glutamine (GLN) Day ⇌ 4-AMINO-4-DEOXYCHORISMATE Day + L-glutamate (GLT) Day  (cytoplasm Day)
   Genes: LOC103629593 [GRMZM2G416386]

2587. EC 4.1.3.27 (ANTHRANSYN-RXN) (ANTHRANSYN_RXN_Day)
   CHORISMATE Day + L-glutamine (GLN) Day ⇌ PYRUVATE Day + ANTHRANILATE Day + L-glutamate (GLT) Day + H+ (PROTON) Day  (cytoplasm Day)
   Genes: LOC542286 [GRMZM2G325131] or AC206201.3_FG004 or LOC606722 [GRMZM2G161337] or LOC109943022 [GRMZM2G148508] or LOC103641016 [GRMZM2G049892] or LOC103644282 [GRMZM2G138382] or LOC100383739 [GRMZM2G046966] or GRMZM2G171383 or LOC103625743 [GRMZM2G003109] or LOC109943022 [GRMZM2G119881]

2588. EC 2.6.1.42 (BRANCHED-CHAINAMINOTRANSFERILEU-RXN) (BRANCHED_CHAINAMINOTRANSFERILEU_RXN_Day)
   L-isoleucine (ILE) Day + 2-oxoglutarate (2-KETOGLUTARATE) Day ⇌ L-glutamate (GLT) Day + (S)-3-methyl-2-oxopentanoate (2-KETO-3-METHYL-VALERATE) Day  (cytoplasm Day)
   Genes: LOC100283847 [GRMZM2G108416] or LOC100192912 [GRMZM5G860824] or LOC100283367 [GRMZM2G047347] or LOC100191754 [GRMZM2G071208] or LOC100281255 [GRMZM2G153536] or LOC100192912 [GRMZM2G055899]

2589. EC 6.3.2.2 (GLUTCYSLIG-RXN) (GLUTCYSLIG_RXN_Day)
   L-cysteine (CYS) Day + L-glutamate (GLT) Day + ATP Day ⇌ phosphate (|Pi|) Day + ADP Day + H+ (PROTON) Day + L-GAMMA-GLUTAMYLCYSTEINE Day  (cytoplasm Day)
   Genes: GRMZM2G459896 or LOC542026 [GRMZM2G111579] or LOC100381846 [GRMZM2G020096]

2590. EC 6.3.4.13 (GLYRIBONUCSYN-RXN) (GLYRIBONUCSYN_RXN_Day)
   glycine (GLY) Day + 5-phospho-beta-D-ribosyl-amine (5-P-BETA-D-RIBOSYL-AMINE) Day + ATP Day ⇌ phosphate (|Pi|) Day + 5-PHOSPHO-RIBOSYL-GLYCINEAMIDE Day + ADP Day + H+ (PROTON) Day  (cytoplasm Day)
   Genes: LOC100383422 [GRMZM2G003875] or LOC100281518 [GRMZM2G088995] or LOC100281518 [GRMZM5G899656]

2591. EC 2.4.1.14 (SUCROSE-PHOSPHATE-SYNTHASE-RXN) (SUCROSE_PHOSPHATE_SYNTHASE_RXN_Day)
   D-fructose 6-phosphate (FRUCTOSE-6P) Day + UDP-GLUCOSE Day ⇌ UDP Day + sucrose-6-phosphate (SUCROSE-6P) Day + H+ (PROTON) Day  (cytoplasm Day)
   Genes: LOC100501516 [GRMZM2G008507] or LOC100275248 [GRMZM2G049076] or LOC103650849 [GRMZM2G140107] or LOC100384650 [GRMZM2G471083] or LOC542711 [GRMZM5G875238] or LOC100384028 [GRMZM2G055331] or AC152495.1_FG003 or LOC103626734 [GRMZM2G462613]

2592. EC 2.3.1.- (RXN-7792) (RXN_7792_Day)
   |Fatty-Acyl-CoA| Day + dihydrosphingosine (CPD-13612) Day ⇌ coenzyme A (CO-A) Day + |Plant-Ceramides-I| Day + H+ (PROTON) Day  (cytoplasm Day)
   Genes: LOC100282886 [GRMZM2G151521] or LOC100282996 [GRMZM2G163426] or LOC100282784 [GRMZM2G016551] or LOC100193560 [GRMZM2G444643] or LOC100192594 [GRMZM2G083427] or LOC103653686 [GRMZM2G170868] or LOC100216857 [GRMZM2G315726]

2593. EC 2.3.1.20 (DIACYLGLYCEROL-O-ACYLTRANSFERASE-RXN-BUTYRYL-COA/CPD-13040//CPD-13014/CO-A.38.) (DIACYLGLYCEROL_O_ACYLTRANSFERASE_RXN_BUTYRYL_COA_CPD_13040__CPD_13014_CO_A_38__Day)
   butanoyl-CoA (BUTYRYL-COA) Day + 1,2-dibutyrin (CPD-13040) Day ⇌ tributyrin (CPD-13014) Day + coenzyme A (CO-A) Day  (cytoplasm Day)
   Genes: LOC100382540 [GRMZM5G872443] or GRMZM2G305809 or GRMZM2G462690 or LOC100383910 [GRMZM2G130749] or LOC103629820 [GRMZM2G169089] or LOC100283803 [GRMZM2G042356] or LOC100217122 [GRMZM2G050641] or LOC103651350 [GRMZM2G077375]

2594. EC 2.3.1.133 (2.3.1.133-RXN) (EC_2_3_1_133_Day)
   4-coumaroyl-CoA (P-COUMAROYL-COA) Day + SHIKIMATE Day ⇌ 4-coumaroylshikimate (CPD-412) Day + coenzyme A (CO-A) Day  (cytoplasm Day)
   Genes: LOC100501555 [GRMZM5G878365] or LOC103628961 [GRMZM2G015793] or LOC103636474 [GRMZM2G115422] or LOC100191512 [GRMZM2G179703] or LOC103650249 [GRMZM2G129403] or LOC103629360 [GRMZM2G124815] or LOC103649821 [GRMZM2G107211] or LOC103649816 [GRMZM2G132678] or LOC100284063 [GRMZM2G089698] or LOC100501498 [GRMZM2G094017] or LOC100304329 [GRMZM2G178769] or GRMZM2G177349 or LOC100191955 [GRMZM2G035023] or LOC100382972 [GRMZM2G051005] or LOC100279982 [GRMZM2G156816] or LOC100194386 [GRMZM2G035584]

2595. EC 1.14.99.- (RXN-8299) (RXN_8299_Day)
   1-18:2-2-16:2-monogalactosyldiacylglycerol (CPD-2189) Day ⇌ 1-18:3-2-16:2-monogalactosyldiacylglycerol (CPD-8078) Day + 2 H+ (PROTON) Day  (cytoplasm Day)
   Genes: LOC103644592 [GRMZM2G074401] or LOC100281245 [GRMZM2G129209] or LOC542222 [GRMZM2G128971]

2596. EC 1.3.1.10 (ENOYL-ACP-REDUCT-NADPH-RXN-Octanoyl-ACPs/NADP//NADPH/2-Octenoyl-ACPs/PROTON.49.) (ENOYL_ACP_REDUCT_NADPH_RXN_Octanoyl_ACPs_NADP__NADPH_2_Octenoyl_ACPs_PROTON_49__Day)
   NADPH Day + |2-Octenoyl-ACPs| Day + H+ (PROTON) Day ⇌ |Octanoyl-ACPs| Day + NADP+ (NADP) Day  (cytoplasm Day)

2597. EC 1.3.1.72 (RXN66-321) (RXN66_321_Day)
   NADPH Day + 5alpha-cholesta-7,24-dien-3beta-ol (5-ALPHA-CHOLESTA-724-DIEN-3-BETA-OL) Day + H+ (PROTON) Day ⇌ lathosterol (CPD-4186) Day + NADP+ (NADP) Day  (cytoplasm Day)

2598. EC 1.14.13.132 (SQUALENE-MONOOXYGENASE-RXN) (SQUALENE_MONOOXYGENASE_RXN_Day)
   NADPH Day + SQUALENE Day + oxygen (OXYGEN-MOLECULE) Day + H+ (PROTON) Day ⇌ H2O (WATER) Day + (3S)-2,3-epoxy-2,3-dihydrosqualene (EPOXYSQUALENE) Day + NADP+ (NADP) Day  (cytoplasm Day)
   Genes: LOC100274333 [GRMZM2G091456] or LOC100285558 [GRMZM2G105787]

2599. EC 5.4.99.7 (LANOSTEROL-SYNTHASE-RXN) (LANOSTEROL_SYNTHASE_RXN_Day)
   (3S)-2,3-epoxy-2,3-dihydrosqualene (EPOXYSQUALENE) Day ⇌ LANOSTEROL Day  (cytoplasm Day)
   Genes: LOC103640480 [GRMZM2G081151] or LOC103640438 [GRMZM2G137786] or LOC100193317 [GRMZM2G156748] or LOC100382158 [GRMZM2G070575] or LOC103653555 [GRMZM2G468929] or LOC100382426 [GRMZM2G023798] or LOC100285643 [GRMZM2G006937] or LOC103654926 [GRMZM2G065494] or LOC103634847 [GRMZM2G341010] or LOC103654534 [GRMZM2G086590]

2600. EC 1.1.1.102 (3-DEHYDROSPHINGANINE-REDUCTASE-RXN) (_3_DEHYDROSPHINGANINE_REDUCTASE_RXN_Day)
   NADPH Day + H+ (PROTON) Day + 3-dehydrosphinganine (DEHYDROSPHINGANINE) Day ⇌ dihydrosphingosine (CPD-13612) Day + NADP+ (NADP) Day  (cytoplasm Day)
   Genes: LOC100193352 [GRMZM2G167431] or LOC100384036 [GRMZM2G147701]

2601. EC 1.14.13.122 (RXN-13398) (RXN_13398_Day)
   2 NADPH Day + chlorophyllide a (CHLOROPHYLLIDE-A) Day + 2 oxygen (OXYGEN-MOLECULE) Day + 2 H+ (PROTON) Day ⇌ 3 H2O (WATER) Day + 2 NADP+ (NADP) Day + chlorophyllide b (CPD-7014) Day  (cytoplasm Day)
   Genes: LOC100274228 [GRMZM2G171390] or LOC100284976 [GRMZM2G038487] or GRMZM2G425647

2602. EC 4.2.1.91 (CARBOXYCYCLOHEXADIENYL-DEHYDRATASE-RXN) (CARBOXYCYCLOHEXADIENYL_DEHYDRATASE_RXN_Day)
   L-arogenate (CPD-659) Day + H+ (PROTON) Day ⇌ H2O (WATER) Day + CO2 (CARBON-DIOXIDE) Day + L-phenylalanine (PHE) Day  (cytoplasm Day)
   Genes: LOC100279620 [GRMZM2G125923] or LOC103647269 [GRMZM2G466543] or LOC100273905 [GRMZM2G145451] or LOC100193934 [GRMZM2G437912] or GRMZM2G363789 or LOC100273734 [GRMZM2G121546] or LOC100285822 [GRMZM2G115841]

2603. EC 3.6.1.13 (RXN0-1441) (RXN0_1441_Day)
   H2O (WATER) Day + ADP-ribose (ADENOSINE_DIPHOSPHATE_RIBOSE) Day ⇌ AMP Day + D-ribose 5-phosphate (RIBOSE-5P) Day + 2 H+ (PROTON) Day  (cytoplasm Day)
   Genes: LOC100282658 [GRMZM2G308595] or LOC103649665 [GRMZM2G062186] or LOC100193744 [GRMZM2G090419] or LOC100282276 [GRMZM2G063276] or LOC100191364 [GRMZM2G017532] or LOC100193633 [GRMZM2G043575] or LOC100272585 [GRMZM5G819999] or LOC100192798 [GRMZM2G033634] or LOC100282227 [GRMZM2G043275] or LOC100284751 [GRMZM2G138355] or LOC100192595 [GRMZM2G162605] or LOC103627211 [GRMZM2G005233] or LOC100273780 [GRMZM2G101693] or LOC100191364 [GRMZM2G179133] or LOC103637481 [GRMZM2G013060] or LOC100194205 [GRMZM2G175816] or LOC103653268 [GRMZM2G337128] or LOC100193807 [GRMZM2G057963] or LOC100191359 [GRMZM5G808737]

2604. GenericATPase-mod (GenericATPase_mod_Day)
   H2O (WATER) Day + ATP Day ⇌ phosphate (|Pi|) Day + ADP Day + H+ (PROTON) Day  (cytoplasm Day)

2605. EC 3.13.1.1 (RXN-1223) (RXN_1223_Day)
   sulfite (SO3) Day + H+ (PROTON) Day + UDP-GLUCOSE Day ⇌ H2O (WATER) Day + UDP-alpha-D-sulfoquinovopyranose (UDP-SULFOQUINOVOSE) Day  (cytoplasm Day)
   Genes: LOC100282424 [GRMZM2G053322]

2606. RXN-1224 (RXN_1224_Day)
   DIACYLGLYCEROL Day + UDP-alpha-D-sulfoquinovopyranose (UDP-SULFOQUINOVOSE) Day ⇌ UDP Day + SULFOQUINOVOSYLDIACYLGLYCEROL Day  (cytoplasm Day)

2607. EC 2.4.1.- (RXN-8205) (RXN_8205_Day)
   cyanidin 3-(p-coumaroyl)-glucoside (CPD-7866) Day + UDP-GLUCOSE Day ⇌ UDP Day + shisonin (CPD-7714) Day  (cytoplasm Day)
   Genes: LOC100273555 [GRMZM2G106443] or LOC100283006 [GRMZM5G896260] or LOC100856925 [GRMZM5G832805] or GRMZM2G475884

2608. GalacturonateTransfer-mod (GalacturonateTransfer_mod_Day)
   UDP-D-GALACTURONATE Day ⇌ polysaccharide_galacturonate_unit Day + UDP Day  (cytoplasm Day)

2609. EC 2.4.1.115 (RXN1F-775) (RXN1F_775_Day)
   cyanidin (CPD-591) Day + UDP-GLUCOSE Day ⇌ cyanidin-3-O-beta-D-glucoside (CPD1F-766) Day + UDP Day  (cytoplasm Day)
   Genes: LOC100272814 [GRMZM2G066067] or LOC100192114 [GRMZM2G015709] or GRMZM2G061289 or GRMZM2G061321 or LOC100282556 [GRMZM2G383404] or LOC100281284 [GRMZM2G135722] or LOC100284228 [GRMZM2G022266] or LOC100217238 [GRMZM2G022242]

2610. EC 2.4.1.115 (RXN-7815) (RXN_7815_Day)
   delphinidin (CPD-7090) Day + UDP-GLUCOSE Day ⇌ delphinidin-3-O-beta-D-glucoside (CPD-7117) Day + UDP Day  (cytoplasm Day)
   Genes: LOC100272814 [GRMZM2G066067] or LOC100192114 [GRMZM2G015709] or GRMZM2G061289 or GRMZM2G061321 or LOC100282556 [GRMZM2G383404] or LOC100281284 [GRMZM2G135722] or LOC100284228 [GRMZM2G022266] or LOC100217238 [GRMZM2G022242]

2611. EC 2.4.1.34 (CalloseSynthesis-mod) (CalloseSynthesis_mod_Day)
   UDP-GLUCOSE Day ⇌ UDP Day + 1-3-beta-D-glucan-monomer-equivalent Day  (cytoplasm Day)
   Genes: LOC103651639 [GRMZM2G022841] or LOC100383026 [GRMZM2G023003] or LOC103651639 [GRMZM2G084802] or LOC100502361 [GRMZM2G341918] or LOC100382339 [GRMZM2G471139] or LOC100502361 [GRMZM2G180951] or LOC101202728 [GRMZM2G553532] or LOC100280338 [GRMZM2G430680] or LOC101202728 [GRMZM5G840560] or LOC103626482 [GRMZM2G059212] or LOC103644387 [GRMZM2G453794] or LOC100383026 [GRMZM2G111529] or LOC100501270 [GRMZM2G353905] or LOC101202728 [GRMZM2G004087] or LOC103651198 [GRMZM2G022856] or LOC100216809 [GRMZM2G326643] or LOC100382339 [GRMZM2G465764] or GRMZM2G057778 or LOC103648138 [GRMZM2G435993] or AC190909.3_FG004

2612. GlucuronateTransfer-mod (GlucuronateTransfer_mod_Day)
   UDP-D-glucuronate (UDP-GLUCURONATE) Day ⇌ UDP Day + polysaccharide_glucuronate_unit Day  (cytoplasm Day)

2613. EC 3.1.4.4 (PHOSCHOL-RXN) (PHOSCHOL_RXN_Day)
   H2O (WATER) Day + PHOSPHATIDYLCHOLINE Day ⇌ L-PHOSPHATIDATE Day + CHOLINE Day + H+ (PROTON) Day  (cytoplasm Day)
   Genes: GRMZM2G158008 or LOC103647630 [GRMZM2G078114] or LOC103647629 [GRMZM2G108912] or GRMZM2G319603 or LOC100217111 [GRMZM2G140811] or LOC100501678 [GRMZM2G133943] or LOC103647321 [GRMZM2G145944] or LOC103630917 [GRMZM2G312438] or LOC103630082 [GRMZM2G043340] or LOC103630236 [GRMZM2G066485] or GRMZM2G019029 or LOC103647433 [GRMZM2G159125] or LOC100280155 [GRMZM2G061969] or LOC100280265 [GRMZM2G179792] or LOC103643593 [GRMZM2G020073] or LOC100279815 [GRMZM2G442551] or LOC103626543 [GRMZM5G865943] or LOC100272416 [GRMZM2G343588] or LOC103630082 [GRMZM2G438378] or LOC542702 [GRMZM2G054559]

2614. EC 3.1.3.4 (PHOSPHATIDATE-PHOSPHATASE-RXN) (PHOSPHATIDATE_PHOSPHATASE_RXN_Day)
   H2O (WATER) Day + L-PHOSPHATIDATE Day ⇌ DIACYLGLYCEROL Day + phosphate (|Pi|) Day  (cytoplasm Day)
   Genes: LOC100274277 [GRMZM2G110287] or LOC100276985 [GRMZM2G174511] or LOC100285850 [GRMZM2G024615] or LOC103629566 [GRMZM2G417009] or LOC100279711 [GRMZM2G115612] or LOC100280333 [GRMZM2G107838] or LOC100273231 [GRMZM2G050658] or LOC103651387 [GRMZM2G024144] or LOC103652775 [GRMZM2G154366] or LOC100193193 [GRMZM2G447433] or LOC100280353 [GRMZM2G061568] or LOC100279857 [GRMZM2G099481] or LOC103627611 [GRMZM2G347836] or LOC100217309 [GRMZM2G062377] or LOC100273865 [GRMZM2G174343] or LOC100502288 [GRMZM2G077187]

2615. EC 3.1.3.5 (XMPXAN-RXN) (XMPXAN_RXN_Day)
   H2O (WATER) Day + XMP (XANTHOSINE-5-PHOSPHATE) Day ⇌ XANTHOSINE Day + phosphate (|Pi|) Day  (cytoplasm Day)
   Genes: LOC100284093 [GRMZM2G157310] or LOC100193261 [GRMZM2G044819] or LOC100284660 [GRMZM2G122139] or LOC100384794 [GRMZM2G040945]

2616. RXN-7249 (RXN_7249_Day)
   H2O (WATER) Day + D-myo-inositol (1,2,3,6) tetrakisphosphate (CPD-6743) Day ⇌ phosphate (|Pi|) Day + D-myo-inositol (1,2,6) trisphosphate (CPD-6744) Day  (cytoplasm Day)

2617. RXN-7244 (RXN_7244_Day)
   H2O (WATER) Day + D-myo-inositol (1,2,5,6) tetrakisphosphate (CPD-6742) Day ⇌ phosphate (|Pi|) Day + D-myo-inositol (1,2,6) trisphosphate (CPD-6744) Day  (cytoplasm Day)

2618. RXN-7245 (RXN_7245_Day)
   H2O (WATER) Day + D-myo-inositol (1,2,6) trisphosphate (CPD-6744) Day ⇌ phosphate (|Pi|) Day + D-myo-inositol (1,2) bisphosphate (CPD-6747) Day  (cytoplasm Day)

2619. RXN-7242 (RXN_7242_Day)
   H2O (WATER) Day + D-myo-inositol (1,2,3,5,6) pentakisphosphate (CPD-6741) Day ⇌ D-myo-inositol (1,2,5,6) tetrakisphosphate (CPD-6742) Day + phosphate (|Pi|) Day  (cytoplasm Day)

2620. RXN-7243 (RXN_7243_Day)
   H2O (WATER) Day + D-myo-inositol (1,2,4,5,6)-pentakisphosphate (CPD-534) Day ⇌ D-myo-inositol (1,2,5,6) tetrakisphosphate (CPD-6742) Day + phosphate (|Pi|) Day  (cytoplasm Day)

2621. EC 3.1.3.5 (RXN-7607) (RXN_7607_Day)
   H2O (WATER) Day + IMP Day ⇌ INOSINE Day + phosphate (|Pi|) Day  (cytoplasm Day)
   Genes: LOC100284093 [GRMZM2G157310] or LOC100193261 [GRMZM2G044819] or LOC100284660 [GRMZM2G122139] or LOC100384794 [GRMZM2G040945]

2622. EC 3.2.2.2 (INOSINE-NUCLEOSIDASE-RXN) (INOSINE_NUCLEOSIDASE_RXN_Day)
   INOSINE Day + H2O (WATER) Day ⇌ RIBOSE Day + HYPOXANTHINE Day  (cytoplasm Day)

2623. RXN-4541 (RXN_4541_Day)
   H2O (WATER) Day + cis-zeatin riboside (CPD-4442) Day ⇌ RIBOSE Day + cis-zeatin (CPD-4441) Day  (cytoplasm Day)

2624. EC 3.1.3.26 (RXN-7241) (RXN_7241_Day)
   H2O (WATER) Day + 1D-myo-inositol 1,2,3,4,5,6-hexakisphosphate (MI-HEXAKISPHOSPHATE) Day ⇌ D-myo-inositol (1,2,3,5,6) pentakisphosphate (CPD-6741) Day + phosphate (|Pi|) Day  (cytoplasm Day)

2625. EC 3.1.3.8 (RXN0-1001) (RXN0_1001_Day)
   H2O (WATER) Day + 1D-myo-inositol 1,2,3,4,5,6-hexakisphosphate (MI-HEXAKISPHOSPHATE) Day ⇌ phosphate (|Pi|) Day + D-myo-inositol (1,2,4,5,6)-pentakisphosphate (CPD-534) Day  (cytoplasm Day)

2626. EC 3.1.3.62 (RXN-10943) (RXN_10943_Day)
   H2O (WATER) Day + 1D-myo-inositol 1,2,3,4,5,6-hexakisphosphate (MI-HEXAKISPHOSPHATE) Day ⇌ phosphate (|Pi|) Day + D-myo-inositol (1,2,4,5,6)-pentakisphosphate (CPD-534) Day  (cytoplasm Day)
   Genes: LOC100282868 [GRMZM2G151967]

2627. EC 2.5.1.19 (2.5.1.19-RXN) (EC_2_5_1_19_Day)
   shikimate-3-phosphate (SHIKIMATE-5P) Day + phosphoenolpyruvate (PHOSPHO-ENOL-PYRUVATE) Day ⇌ phosphate (|Pi|) Day + 5-enolpyruvyl-shikimate-3-phosphate (3-ENOLPYRUVYL-SHIKIMATE-5P) Day  (cytoplasm Day)
   Genes: LOC542727 [GRMZM5G877500]

2628. EC 4.2.3.5 (CHORISMATE-SYNTHASE-RXN) (CHORISMATE_SYNTHASE_RXN_Day)
   5-enolpyruvyl-shikimate-3-phosphate (3-ENOLPYRUVYL-SHIKIMATE-5P) Day ⇌ phosphate (|Pi|) Day + CHORISMATE Day  (cytoplasm Day)
   Genes: GRMZM2G036861 or LOC100282199 [GRMZM2G164562]

2629. EC 5.4.4.2 (ISOCHORSYN-RXN) (ISOCHORSYN_RXN_Day)
   CHORISMATE Day ⇌ ISOCHORISMATE Day  (cytoplasm Day)
   Genes: LOC100275708 [GRMZM2G022837]

2630. EC 5.4.99.5 (CHORISMATEMUT-RXN) (CHORISMATEMUT_RXN_Day)
   CHORISMATE Day ⇌ PREPHENATE Day  (cytoplasm Day)
   Genes: GRMZM2G116087 or AC198937.4_FG003 or LOC100272431 [GRMZM2G028369] or GRMZM2G124365 or LOC100191856 [GRMZM2G179454]

2631. EC 3.1.3.62 (RXN-10940) (RXN_10940_Day)
   H2O (WATER) Day + 1D-myo-inositol 1,2,3,4,5,6-hexakisphosphate (MI-HEXAKISPHOSPHATE) Day ⇌ D-myo-inositol (1,2,3,4,5)-pentakisphosphate (MI-PENTAKISPHOSPHATE) Day + phosphate (|Pi|) Day  (cytoplasm Day)
   Genes: LOC100282868 [GRMZM2G151967]

2632. EC 3.1.3.62 (RXN-10941) (RXN_10941_Day)
   H2O (WATER) Day + 1D-myo-inositol 1,2,3,4,5,6-hexakisphosphate (MI-HEXAKISPHOSPHATE) Day ⇌ phosphate (|Pi|) Day + 1D-myo-inositol (1,2,3,4,6)-pentakisphosphate (CPD-6661) Day  (cytoplasm Day)
   Genes: LOC100282868 [GRMZM2G151967]

2633. EC 3.1.3.2 (RXNQT-4191) (RXNQT_4191_Day)
   H2O (WATER) Day + thiamin phosphate (THIAMINE-P) Day ⇌ phosphate (|Pi|) Day + thiamin (THIAMINE) Day  (cytoplasm Day)
   Genes: LOC100191994 [GRMZM2G138698] or LOC100217141 [GRMZM5G868679] or LOC100272946 [GRMZM2G134054] or LOC103655911 [GRMZM2G111425] or LOC103628711 [GRMZM2G404769] or LOC103640754 [GRMZM2G434170] or LOC100282109 [GRMZM2G141277] or LOC100285685 [GRMZM2G315848] or LOC100191227 [GRMZM5G836174] or LOC100282899 [GRMZM2G141584] or AC211394.4_FG004 or LOC100191449 [GRMZM2G014193] or LOC100272649 [GRMZM2G152477] or LOC100281400 [GRMZM2G138756] or GRMZM5G881649 or LOC100191759 [GRMZM2G136453] or LOC103640216 [GRMZM2G007754] or LOC100193518 [GRMZM2G157027] or LOC100283281 [GRMZM2G077466] or LOC100286077 [GRMZM2G106600] or LOC103636051 [GRMZM2G142776] or AC207043.3_FG004 or LOC100284727 [GRMZM2G152447] or LOC103642504 [GRMZM2G326625] or LOC100274120 [GRMZM2G093101] or AC202435.3_FG003 or LOC100284789 [GRMZM2G015908] or LOC100283685 [GRMZM2G174549] or LOC100191194 [GRMZM2G103526] or LOC100284565 [GRMZM2G371793] or LOC100217133 [GRMZM2G073860] or LOC100281904 [GRMZM2G001508] or LOC103633566 [GRMZM2G050201] or LOC100382011 [GRMZM2G386998] or LOC100279214 [GRMZM2G109071] or GRMZM2G351232 or LOC100502503 [GRMZM2G021106] or LOC100285316 [GRMZM5G839794] or AC196779.3_FG003 or LOC100216959 [GRMZM5G831009] or LOC100281893 [GRMZM2G035134] or LOC100283495 [GRMZM2G319357]

2634. EC 3.1.3.62 (3.1.3.62-RXN) (EC_3_1_3_62_Day)
   H2O (WATER) Day + D-myo-inositol (1,3,4,5)-tetrakisphosphate (CPD-506) Day ⇌ phosphate (|Pi|) Day + D-myo-inositol (1,4,5)-trisphosphate (INOSITOL-1-4-5-TRISPHOSPHATE) Day  (cytoplasm Day)
   Genes: LOC100282868 [GRMZM2G151967]

2635. EC 4.1.1.31 (PEPCARBOX-RXN) (PEPCARBOX_RXN_Day)
   bicarbonate (HCO3) Day + phosphoenolpyruvate (PHOSPHO-ENOL-PYRUVATE) Day ⇌ phosphate (|Pi|) Day + oxaloacetate (OXALACETIC_ACID) Day  (cytoplasm Day)
   Genes: LOC542393 [GRMZM2G473001] or LOC542372 [GRMZM2G083841] or LOC542479 [GRMZM2G069542] or LOC100384708 [GRMZM2G110714] or LOC103649899 [GRMZM2G082780] or LOC100191460 [GRMZM2G074122]

2636. EC 4.1.1.49 (PEPCARBOXYKIN-RXN) (PEPCARBOXYKIN_RXN_Day)
   oxaloacetate (OXALACETIC_ACID) Day + ATP Day ⇌ CO2 (CARBON-DIOXIDE) Day + ADP Day + phosphoenolpyruvate (PHOSPHO-ENOL-PYRUVATE) Day  (cytoplasm Day)
   Genes: LOC606428 [GRMZM2G096753] or LOC606483 [GRMZM2G178074] or LOC541622 [GRMZM2G001696] or LOC606429 [GRMZM2G049541] or LOC606427 [GRMZM2G135091] or LOC100279748 [GRMZM5G870932]

2637. EC 3.1.3.5 (RXN-5841) (RXN_5841_Day)
   H2O (WATER) Day + beta-nicotinamide D-ribonucleotide (NICOTINAMIDE_NUCLEOTIDE) Day ⇌ 1-(beta-D ribofuranosyl)nicotinamide (NICOTINAMIDE_RIBOSE) Day + phosphate (|Pi|) Day  (cytoplasm Day)
   Genes: LOC100284093 [GRMZM2G157310] or LOC100193261 [GRMZM2G044819] or LOC100284660 [GRMZM2G122139] or LOC100384794 [GRMZM2G040945]

2638. EC 3.5.4.9 (METHENYLTHFCYCLOHYDRO-RXN) (METHENYLTHFCYCLOHYDRO_RXN_Day)
   H2O (WATER) Day + 5,10-methenyltetrahydrofolate (5-10-METHENYL-THF) Day ⇌ H+ (PROTON) Day + 10-formyl-tetrahydrofolate (10-FORMYL-THF) Day  (cytoplasm Day)
   Genes: LOC100272563 [GRMZM2G150485] or LOC541944 [GRMZM5G824944] or AC233922.1_FG005 or LOC100216752 [GRMZM2G130790]

2639. EC 3.2.1.26 (3.2.1.26-RXN) (EC_3_2_1_26_Day)
   H2O (WATER) Day + sucrose-6-phosphate (SUCROSE-6P) Day ⇌ beta-D-glucose 6-phosphate (GLC-6-P) Day + beta-D-fructofuranose (BETA-D-FRUCTOSE) Day  (cytoplasm Day)
   Genes: LOC542324 [GRMZM2G089836] or LOC100279267 [GRMZM2G174249] or LOC103645801 [GRMZM2G018692] or LOC100285169 [GRMZM2G095725] or LOC541678 [GRMZM2G123633] or LOC100279283 [GRMZM2G018716] or LOC542314 [GRMZM2G139300] or IVR1 [GRMZM2G394450] or LOC542590 [GRMZM2G119689] or LOC541679 [GRMZM2G119941] or LOC103654990 [GRMZM2G463871]

2640. EC 4.2.1.9 (DIHYDROXYMETVALDEHYDRAT-RXN) (DIHYDROXYMETVALDEHYDRAT_RXN_Day)
   2,3-dihydroxy-3-methylvalerate (1-KETO-2-METHYLVALERATE) Day ⇌ H2O (WATER) Day + (S)-3-methyl-2-oxopentanoate (2-KETO-3-METHYL-VALERATE) Day  (cytoplasm Day)
   Genes: LOC100384514 [GRMZM2G014069] or AC234528.1_FG005

2641. EC 2.1.2.11 (3-CH3-2-OXOBUTANOATE-OH-CH3-XFER-RXN) (EC_2_1_2_11_Day)
   H2O (WATER) Day + 3-methyl-2-oxobutanoate (2-KETO-ISOVALERATE) Day + 5,10-methylenetetrahydrofolate (METHYLENE-THF) Day ⇌ tetrahydrofolate (THF) Day + 2-DEHYDROPANTOATE Day  (cytoplasm Day)
   Genes: LOC100283732 [GRMZM2G010596]

2642. EC 1.5.3.17 (1.5.3.17-RXN) (EC_1_5_3_17_Day)
   H2O (WATER) Day + SPERMINE Day + oxygen (OXYGEN-MOLECULE) Day ⇌ 3-aminopropanal (CPD-6082) Day + SPERMIDINE Day + hydrogen peroxide (HYDROGEN-PEROXIDE) Day  (cytoplasm Day)
   Genes: LOC101027113 [GRMZM2G000052] or LOC103631435 [GRMZM2G137820] or LOC100191603 [GRMZM2G078033] or LOC103642073 [GRMZM2G396856] or LOC103641305 [GRMZM2G149786] or LOC103631209 [GRMZM5G876960]

2643. EC 2.7.4.9 (DTMPKI-RXN) (DTMPKI_RXN_Day)
   dTMP (TMP) Day + ATP Day ⇌ dTDP (TDP) Day + ADP Day  (cytoplasm Day)
   Genes: LOC103647875 [GRMZM2G141551]

2644. EC 5.1.3.2 (UDPGLUCEPIM-RXN-mod) (UDPGLUCEPIM_RXN_mod_Day)
   UDP-alpha-D-galactose (CPD-14553) Day ⇌ UDP-GLUCOSE Day  (cytoplasm Day)
   Genes: LOC100284107 [GRMZM2G136439] or LOC100284107 [GRMZM2G469523] or LOC100193772 [GRMZM2G052336] or LOC100283489 [GRMZM2G138410] or LOC542127 [GRMZM2G038598]

2645. EC 4.2.1.76 (UDP-GLUCOSE-46-DEHYDRATASE-RXN) (UDP_GLUCOSE_46_DEHYDRATASE_RXN_Day)
   UDP-GLUCOSE Day ⇌ H2O (WATER) Day + UDP-4-dehydro-6-deoxy-D-glucose (CPD-663) Day  (cytoplasm Day)
   Genes: LOC103634467 [GRMZM2G044281] or sm1 [GRMZM2G031311] or LOC100285088 [GRMZM2G166767]

2646. EC 5.3.1.8 (MANNPISOM-RXN) (MANNPISOM_RXN_Day)
   D-fructose 6-phosphate (FRUCTOSE-6P) Day ⇌ D-mannose 6-phosphate (MANNOSE-6P) Day  (cytoplasm Day)
   Genes: LOC100272600 [GRMZM2G121066] or LOC100281365 [GRMZM2G456471] or LOC100272536 [GRMZM2G438998]

2647. EC 5.4.2.8 (PHOSMANMUT-RXN) (PHOSMANMUT_RXN_Day)
   D-mannose 6-phosphate (MANNOSE-6P) Day ⇌ alpha-D-mannose 1-phosphate (MANNOSE-1P) Day  (cytoplasm Day)
   Genes: LOC100272867 [GRMZM2G165535]

2648. RXN-10639 (RXN_10639_Day)
   alpha-D-glucose 1-phosphate (GLC-1-P) Day ⇌ beta-D-glucose 1-phosphate (CPD-448) Day  (cytoplasm Day)

2649. EC 4.4.1.22 (RXN-2961) (RXN_2961_Day)
   S-HYDROXYMETHYLGLUTATHIONE Day ⇌ GLUTATHIONE Day + FORMALDEHYDE Day  (cytoplasm Day)

2650. EC 4.4.1.5 (GLYOXI-RXN) (GLYOXI_RXN_Day)
   S-LACTOYL-GLUTATHIONE Day ⇌ methylglyoxal (METHYL-GLYOXAL) Day + GLUTATHIONE Day  (cytoplasm Day)
   Genes: GRMZM2G081268 or LOC100280481 [GRMZM2G125310] or LOC542115 [GRMZM2G181192] or LOC100191237 [GRMZM2G076006] or GRMZM2G310172

2651. EC 1.11.-.- (RXN-1064) (RXN_1064_Day)
   18-HYDROXYOLEATE Day + A-LIPID-HYDROPEROXIDE Day ⇌ 9,10-epoxy-18-hydroxystearate (910-EPOXY-18-HYDROXYSTEARATE) Day + |Alcohols| Day  (cytoplasm Day)

2652. EC 1.11.-.- (RXN-9804) (RXN_9804_Day)
   A-LIPID-HYDROPEROXIDE Day + oleate (OLEATE-CPD) Day ⇌ 9,10-epoxystearate (CPD-10514) Day + |Alcohols| Day  (cytoplasm Day)

2653. EC 3.3.2.- (RXN-9806) (RXN_9806_Day)
   H2O (WATER) Day + 9,10-epoxystearate (CPD-10514) Day ⇌ (9R,10S)-dihydroxystearate (CPD-10515) Day  (cytoplasm Day)

2654. EC 3.3.2.- (RXN-1065) (RXN_1065_Day)
   H2O (WATER) Day + 9,10-epoxy-18-hydroxystearate (910-EPOXY-18-HYDROXYSTEARATE) Day ⇌ 9,10,18-trihydroxystearate (91018-TRIHYDROXYSTEARATE) Day  (cytoplasm Day)